Pyrimidine catabolism in Helicobacter pylori GAM80Ai
Subsystem of AGORA2 Helicobacter pylori GAM80Ai, a genome-scale metabolic model of Helicobacter pylori GAM80Ai, version 2.01. It holds 11 reactions and 7 genes.
Reactions are grouped by the subsystem they have in other AGORA2 strains.

1. ATP:2-deoxy-5-hydroxymethylcytidine-5-diphosphate phosphotransferase (2DOHMC5DPT)
   2-Deoxy-5-hydroxymethylcytidine-5-diphosphate + ATP <=> 2-Deoxy-5-hydroxymethylcytidine-5-triphosphate + ADP  (cytoplasm)
   Genes: WP_001930531.1

2. DUTP Diphosphatase (DUTPDP), EC 3.6.1.-, 3.6.1.23, 3.6.1.9
   dUTP + Water => dUMP + proton + Diphosphate  (cytoplasm)
   Genes: WP_000694192.1 or HMPREF1426_RS03995

3. 5-Nucleotidase (dUMP) (NTD1), EC 3.1.3.5, 3.1.3.89
   dUMP + Water => Deoxyuridine + hydrogenphosphate  (cytoplasm)
   Genes: WP_001963301.1 or HMPREF1426_RS02465

4. 5-Nucleotidase (UMP) (NTD2), EC 3.1.3.5
   Water + UMP => hydrogenphosphate + Uridine  (cytoplasm)
   Genes: WP_001963301.1

5. 5-Nucleotidase (dCMP) (NTD3), EC 3.1.3.5, 3.1.3.89
   dCMP + Water => Deoxycytidine + hydrogenphosphate  (cytoplasm)
   Genes: WP_001963301.1

6. Deoxycytidine Deaminase (DCYTD), EC 3.5.4.5
   Deoxycytidine + Water + proton => Deoxyuridine + Ammonium  (cytoplasm)
   Genes: HMPREF1426_RS09315

7. 5-Nucleotidase (CMP) (NTD4), EC 3.1.3.5, 3.1.3.91
   CMP + Water => Cytidine + hydrogenphosphate  (cytoplasm)
   Genes: WP_001963301.1

8. Cytidine Deaminase (CYTD), EC 3.5.4.5
   Cytidine + Water + proton => Ammonium + Uridine  (cytoplasm)
   Genes: HMPREF1426_RS09315

9. 5-Nucleotidase (dTMP) (NTD5), EC 3.1.3.35, 3.1.3.5, 3.1.3.89
   dTMP + Water => hydrogenphosphate + Thymidine  (cytoplasm)
   Genes: WP_001963301.1

10. 5, 6-Dihydrouracil:NAD+ Oxidoreductase (r0236), EC 1.3.1.1
   5,6-dihydrouracil + Nicotinamide adenine dinucleotide => proton + Nicotinamide adenine dinucleotide - reduced + uracil  (cytoplasm)
   Genes: WP_001963112.1

11. 5, 6-Dihydrothymine:NAD+ Oxidoreductase (r0330), EC 1.3.1.1
   proton + Nicotinamide adenine dinucleotide - reduced + Thymine => 5,6-dihydrothymine + Nicotinamide adenine dinucleotide  (cytoplasm)
   Genes: WP_001963112.1